Prokaryote_Universal (emmamglass/reconstructor): peptidoglycan biosynthesis III (mycobacteria)
Organism: an organism or community that the file does not name
5 reactions.
The model file names no subsystems; reactions are grouped by the subsystem or pathway that their identifiers have in BiGG, VMH, KEGG or MetaCyc, so a group may be only a fragment of its pathway.

reaction | equation | compartment | EC | gene rule | PMID
rxn21322_c: RXN-11028 | Decaprenol phosphate + UDP-N-acetylmuramoyl-L-Ala-D-gamma-Glu-6-carboxy-L-Lys-(D-Ala)2 <-> UMP + N-acetylmuramoyl-L-alanyl-D-glutamyl-meso-2,6-diaminoheptanedioate-D-alanyl-D-alanine-diphosphodecaprenol | cytosol | 2.7.8.- | - | -
rxn21323_c: RXN-11029 | UDP-N-acetylglucosamine + N-acetylmuramoyl-L-alanyl-D-glutamyl-meso-2,6-diaminoheptanedioate-D-alanyl-D-alanine-diphosphodecaprenol <-> UDP + Dec-PP-[beta-D-GlcNAc-(1->4)]-MurNAc-L-Ala-gamma-D-Glu-meso-DAP-D-Ala-D-Ala | cytosol | 2.4.1.227 | - | -
rxn21617_c: RXN-11301 | 2 Dec-PP-[beta-D-GlcNAc-(1->4)]-MurNAc-L-Ala-gamma-D-Glu-meso-DAP-D-Ala-D-Ala <-> (2Z,6Z,10Z,14Z,18Z,22Z,26Z,30Z,34E)-Decaprenyl diphosphate + Dec-PP-{[beta-D-GlcNAc-(1->4)]-MurNAc-L-Ala-gamma-D-Glu-meso-DAP-D-Ala-D-Ala}2 | cytosol | 2.4.1.129 | - | -
rxn21326_c: RXN-11030 | 4 H2O + 2 Dec-PP-{[beta-D-GlcNAc-(1->4)]-MurNAc-L-Ala-gamma-D-Glu-meso-DAP-D-Ala-D-Ala}2 <-> 4 D-Alanine + (2Z,6Z,10Z,14Z,18Z,22Z,26Z,30Z,34E)-Decaprenyl diphosphate + a peptidoglycan with L,D cross-links (mycobacteria) | cytosol | - | - | -
rxn21327_c: RXN-11031 | 4 H2O + 2 Dec-PP-{[beta-D-GlcNAc-(1->4)]-MurNAc-L-Ala-gamma-D-Glu-meso-DAP-D-Ala-D-Ala}2 <-> 4 D-Alanine + (2Z,6Z,10Z,14Z,18Z,22Z,26Z,30Z,34E)-Decaprenyl diphosphate + a peptidoglycan with D,D cross-links (mycobacteria) | cytosol | - | - | -